1950378.0 (lanl/friendlyNets): biotin biosynthesis I
Organism: Bacteroidales bacterium UBA1176
3 reactions and 3 genes.
The model file names no subsystems; reactions are grouped by the subsystem or pathway that their identifiers have in BiGG, VMH, KEGG or MetaCyc, so a group may be only a fragment of its pathway.

1. RXN-11481 (rxn21862_c0), EC 4.2.1.59
   3-hydroxypimeloyl-ACP-methyl-esters → Enoylpimeloyl-ACP-methyl-esters + H2O  (cytosol)
   Genes: MDA3822730.1 or MDA3821339.1

2. 3-oxo-glutaryl-[acp] methyl ester synthase (rxn47768_c0)
   Malonyl-acp-methyl-ester + Malonyl-acyl-carrierprotein- ⇌ 3-Ketoglutaryl-ACP-methyl-ester + CO2 + ACP  (cytosol)
   Genes: MDA3823424.1

3. RXN-11477 (rxn21858_c0), EC 4.2.1.59
   3-Hydroxyglutaryl-ACP-methyl-ester → Enoylglutaryl-ACP-methyl-esters + H2O  (cytosol)
   Genes: MDA3822730.1 or MDA3821339.1

Genes: MDA3822730.1, MDA3821339.1, MDA3823424.1